Cardiolipin Biosynthesis CL(8:0/13:0/i-17:0/21:0) (SMP0227837)

Organism: Homo sapiens
Category: Metabolite Pathway / Metabolic

Description:
Cardiolipin (CL) is an important component of the inner mitochondrial membrane where it constitutes about 20% of the total lipid composition. It is essential for the optimal function of numerous enzymes that are involved in mitochondrial energy metabolism (Wikipedia). Cardiolipin biosynthesis occurs mainly in the mitochondria, but there also exists an alternative synthesis route for CDP-diacylglycerol that takes place in the endoplasmic reticulum. This second route may supplement this pathway. All membrane-localized enzymes are coloured dark green in the image. First, dihydroxyacetone phosphate (or glycerone phosphate) from glycolysis is used by the cytosolic enzyme glycerol-3-phosphate dehydrogenase [NAD(+)] to synthesize sn-glycerol 3-phosphate. Second, the mitochondrial outer membrane enzyme glycerol-3-phosphate acyltransferase esterifies an acyl-group to the sn-1 position of sn-glycerol 3-phosphate to form 1-acyl-sn-glycerol 3-phosphate (lysophosphatidic acid or LPA). Third, the enzyme 1-acyl-sn-glycerol-3-phosphate acyltransferase converts LPA into phosphatidic acid (PA or 1,2-diacyl-sn-glycerol 3-phosphate) by esterifying an acyl-group to the sn-2 position of the glycerol backbone. PA is then transferred to the inner mitochondrial membrane to continue cardiolipin synthesis. Fourth, magnesium-dependent phosphatidate cytidylyltransferase catalyzes the conversion of PA into CDP-diacylglycerol. Fifth, CDP-diacylglycerol--glycerol-3-phosphate 3-phosphatidyltransferase synthesizes phosphatidylglycerophosphate (PGP). Sixth, phosphatidylglycerophosphatase and protein-tyrosine phosphatase dephosphorylates PGP to form phosphatidylglycerol (PG). Last, cardiolipin synthase catalyzes the synthesis of cardiolipin by transferring a phosphatidyl group from a second CDP-diacylglycerol to PG. It requires a divalent metal cation cofactor.

References:
PMID 16678169, PMID 21173190, PMID 22409430, PMID 18238778, PMID 24549054, PMID 7772607, PMID 14702039, PMID 17974005